AGORA2 Escherichia coli 2862600: Fatty acid synthesis
Organism: Escherichia coli 2862600
132 reactions and 13 genes.

- 2-methylpropionyl-ACP,isobutyryl-ACP + H+ + Malonyl-[acyl-carrier protein] => 4-methyl-3-oxo-pentanoyl-ACP + acyl carrier protein + CO2 in the cytosol. 2-methylpropionyl-ACPmalonyl-[acyl-carrier-protein] C-acyltransferase (decarboxylating) (EC 2.3.1.41), encoded by EC2862600_RS07145 and EC2862600_RS07165.
- 4-methyl-3-oxo-pentanoyl-ACP + H+ + NADPH <=> 4-methyl-3-hydroxy-pentanoyl-ACP + NADP+ in the cytosol. 4-methyl-3-oxo-pentanoyl-ACPNADP+ oxidoreductase (EC 1.1.1.100), encoded by EC2862600_RS07155 or EC2862600_RS24485.
- 3-methylbutanoyl-ACP,isovaleryl-ACP + H+ + Malonyl-[acyl-carrier protein] => 5-methyl-3-oxo-hexanoyl-ACP + acyl carrier protein + CO2 in the cytosol. 3-methylbutanoyl-ACPmalonyl-[acyl-carrier-protein] C-acyltransferase (decarboxylating) (EC 2.3.1.41), encoded by EC2862600_RS07145 and EC2862600_RS07165.
- 5-methyl-3-oxo-hexanoyl-ACP + H+ + NADPH <=> 5-methyl-3-hydroxy-hexanoyl-ACP + NADP+ in the cytosol. 5-methyl-3-oxo-hexanoyl-ACPNADP+ oxidoreductase (EC 1.1.1.100), encoded by EC2862600_RS07155 or EC2862600_RS24485.
- 5-methyl-3-hydroxy-hexanoyl-ACP => 5-methyl-trans-hex-2-enoyl-ACP + H2O in the cytosol. 5-methyl-3-hydroxy-hexanoyl-ACP hydro-lyase (EC 4.2.1.59), no gene assigned.
- 5-methyl-trans-hex-2-enoyl-ACP + H+ + NADH => 5-methyl-hexanoyl-ACP + NAD+ in the cytosol. 5-methyl-trans-hex-2-enoyl-ACPNAD+ oxidoreductase (A-specific) (EC 1.3.1.9), encoded by EC2862600_RS08305.
- 5-methyl-hexanoyl-ACP + H+ + Malonyl-[acyl-carrier protein] => 7-methyl-3-oxo-octanoyl-ACP + acyl carrier protein + CO2 in the cytosol. 5-methyl-hexanoyl-ACPmalonyl-[acyl-carrier-protein] C-acyltransferase (decarboxylating) (EC 2.3.1.41), encoded by EC2862600_RS07145 and EC2862600_RS07165.
- 7-methyl-3-oxo-octanoyl-ACP + H+ + NADPH <=> 7-methyl-3-hydroxy-octanoyl-ACP + NADP+ in the cytosol. 7-methyl-3-oxo-octanoyl-ACPNADP+ oxidoreductase (EC 1.1.1.100), encoded by EC2862600_RS07155 or EC2862600_RS24485.
- 7-methyl-3-hydroxy-octanoyl-ACP => 7-methyl-trans-oct-2-enoyl-ACP + H2O in the cytosol. 7-methyl-3-hydroxy-octanoyl-ACP hydro-lyase (EC 4.2.1.59), no gene assigned.
- 7-methyl-trans-oct-2-enoyl-ACP + H+ + NADH => 7-methyl-octanoyl-ACP + NAD+ in the cytosol. 7-methyl-trans-oct-2-enoyl-ACPNAD+ oxidoreductase (A-specific) (EC 1.3.1.9), encoded by EC2862600_RS08305.
- 7-methyl-octanoyl-ACP + H+ + Malonyl-[acyl-carrier protein] => 9-methyl-3-oxo-decanoyl-ACP + acyl carrier protein + CO2 in the cytosol. 7-methyl-octanoyl-ACPmalonyl-[acyl-carrier-protein] C-acyltransferase (decarboxylating) (EC 2.3.1.41), encoded by EC2862600_RS07145 and EC2862600_RS07165.
- 9-methyl-3-oxo-decanoyl-ACP + H+ + NADPH <=> 9-methyl-3-hydroxy-decanoyl-ACP + NADP+ in the cytosol. 9-methyl-3-oxo-decanoyl-ACPNADP+ oxidoreductase (EC 1.1.1.100), encoded by EC2862600_RS07155 or EC2862600_RS24485.
- 9-methyl-3-hydroxy-decanoyl-ACP => 9-methyl-trans-dec-2-enoyl-ACP + H2O in the cytosol. 9-methyl-3-hydroxy-decanoyl-ACP hydro-lyase (EC 4.2.1.59), no gene assigned.
- 9-methyl-trans-dec-2-enoyl-ACP + H+ + NADH => 9-methyl-decanoyl-ACP + NAD+ in the cytosol. 9-methyl-trans-dec-2-enoyl-ACPNAD+ oxidoreductase (A-specific) (EC 1.3.1.9), encoded by EC2862600_RS08305.
- 9-methyl-decanoyl-ACP + H+ + Malonyl-[acyl-carrier protein] => 11-methyl-3-oxo-dodecanoyl-ACP + acyl carrier protein + CO2 in the cytosol. 9-methyl-decanoyl-ACPmalonyl-[acyl-carrier-protein] C-acyltransferase (decarboxylating) (EC 2.3.1.41), encoded by EC2862600_RS07165 and EC2862600_RS07145.
- 11-methyl-3-oxo-dodecanoyl-ACP + H+ + NADPH <=> 11-methyl-3-hydroxy-dodecanoyl-ACP + NADP+ in the cytosol. 11-methyl-3-oxo-dodecanoyl-ACPNADP+ oxidoreductase (EC 1.1.1.100), encoded by EC2862600_RS07155 or EC2862600_RS24485.
- 11-methyl-3-hydroxy-dodecanoyl-ACP => 11-methyl-trans-dodec-2-enoyl-ACP + H2O in the cytosol. 11-methyl-3-hydroxy-dodecanoyl-ACP hydro-lyase (EC 4.2.1.59), no gene assigned.
- 11-methyl-trans-dodec-2-enoyl-ACP + H+ + NADH => 11-methyl-dodecanoyl-ACP + NAD+ in the cytosol. 11-methyl-trans-dodec-2-enoyl-ACPNAD+ oxidoreductase (A-specific) (EC 1.3.1.9), encoded by EC2862600_RS08305.
- 11-methyl-dodecanoyl-ACP + H+ + Malonyl-[acyl-carrier protein] => 13-methyl-3-oxo-tetra-decanoyl-ACP + acyl carrier protein + CO2 in the cytosol. 11-methyl-dodecanoyl-ACPmalonyl-[acyl-carrier-protein] C-acyltransferase (decarboxylating) (EC 2.3.1.41), encoded by EC2862600_RS07145 and EC2862600_RS07165.
- 13-methyl-3-oxo-tetra-decanoyl-ACP + H+ + NADPH <=> 13-methyl-3-hydroxy-tetra-decanoyl-ACP + NADP+ in the cytosol. 13-methyl-3-oxo-tetra-decanoyl-ACPNADP+ oxidoreductase (EC 1.1.1.100), encoded by EC2862600_RS24485 or EC2862600_RS07155.
- 13-methyl-3-hydroxy-tetra-decanoyl-ACP => 13-methyl-trans-tetra-dec-2-enoyl-ACP + H2O in the cytosol. 13-methyl-3-hydroxy-tetra-decanoyl-ACP hydro-lyase (EC 4.2.1.59), no gene assigned.
- 13-methyl-trans-tetra-dec-2-enoyl-ACP + H+ + NADH => 13-methyl-tetra-decanoyl-ACP + NAD+ in the cytosol. 13-methyl-trans-tetra-dec-2-enoyl-ACPNAD+ oxidoreductase (A-specific) (EC 1.3.1.9), encoded by EC2862600_RS08305.
- 13-methyl-tetra-decanoyl-ACP + H+ + Malonyl-[acyl-carrier protein] => 15-methyl-3-oxo-hexa-decanoyl-ACP + acyl carrier protein + CO2 in the cytosol. 13-methyl-tetra-decanoyl-ACPmalonyl-[acyl-carrier-protein] C-acyltransferase (decarboxylating) (EC 2.3.1.41), encoded by EC2862600_RS07165 and EC2862600_RS07145.
- 15-methyl-3-oxo-hexa-decanoyl-ACP + H+ + NADPH <=> 15-methyl-3-hydroxy-hexa-decanoyl-ACP + NADP+ in the cytosol. 15-methyl-3-oxo-hexa-decanoyl-ACPNADP+ oxidoreductase (EC 1.1.1.100), encoded by EC2862600_RS07155 or EC2862600_RS24485.
- 15-methyl-3-hydroxy-hexa-decanoyl-ACP => 15-methyl-trans-hexa-dec-2-enoyl-ACP + H2O in the cytosol. 15-methyl-3-hydroxy-hexa-decanoyl-ACP hydro-lyase (EC 4.2.1.59), no gene assigned.
- 15-methyl-trans-hexa-dec-2-enoyl-ACP + H+ + NADH => 15-methyl-hexa-decanoyl-ACP + NAD+ in the cytosol. 15-methyl-trans-hexa-dec-2-enoyl-ACPNAD+ oxidoreductase (A-specific) (EC 1.3.1.9), encoded by EC2862600_RS08305.
- 2-methylbutanoyl-ACP,2-methylbutyryl-ACP + H+ + Malonyl-[acyl-carrier protein] => 4-methyl-3-oxo-hexanoyl-ACP + acyl carrier protein + CO2 in the cytosol. 4-methyl-3-oxo-hexanoyl-ACPmalonyl-[acyl-carrier-protein] C-acyltransferase (decarboxylating) (EC 2.3.1.41), encoded by EC2862600_RS07145 and EC2862600_RS07165.
- 4-methyl-3-oxo-hexanoyl-ACP + H+ + NADPH <=> 4-methyl-3-hydroxy-hexanoyl-ACP + NADP+ in the cytosol. 4-methyl-3-oxo-hexanoyl-ACPNADP+ oxidoreductase (EC 1.1.1.100), encoded by EC2862600_RS07155 or EC2862600_RS24485.
- 4-methyl-3-hydroxy-hexanoyl-ACP => 4-methyl-trans-hex-2-enoyl-ACP + H2O in the cytosol. 4-methyl-3-hydroxy-hexanoyl-ACP hydro-lyase (EC 4.2.1.59), no gene assigned.
- 4-methyl-trans-hex-2-enoyl-ACP + H+ + NADH => 4-methyl-hexanoyl-ACP + NAD+ in the cytosol. 4-methyl-trans-hex-2-enoyl-ACPNAD+ oxidoreductase (A-specific) (EC 1.3.1.9), encoded by EC2862600_RS08305.
- 4-methyl-hexanoyl-ACP + H+ + Malonyl-[acyl-carrier protein] => 6-methyl-3-oxo-octanoyl-ACP + acyl carrier protein + CO2 in the cytosol. 4-methyl-hexanoyl-ACPmalonyl-[acyl-carrier-protein] C-acyltransferase (decarboxylating) (EC 2.3.1.41), encoded by EC2862600_RS07145 and EC2862600_RS07165.
- 6-methyl-3-oxo-octanoyl-ACP + H+ + NADPH <=> 6-methyl-3-hydroxy-octanoyl-ACP + NADP+ in the cytosol. 6-methyl-3-oxo-octanoyl-ACPNADP+ oxidoreductase (EC 1.1.1.100), encoded by EC2862600_RS24485 or EC2862600_RS07155.
- 6-methyl-3-hydroxy-octanoyl-ACP => 6-methyl-trans-oct-2-enoyl-ACP + H2O in the cytosol. 6-methyl-3-hydroxy-octanoyl-ACP hydro-lyase (EC 4.2.1.59), no gene assigned.
- 6-methyl-trans-oct-2-enoyl-ACP + H+ + NADH => 6-methyl-octanoyl-ACP + NAD+ in the cytosol. 6-methyl-trans-oct-2-enoyl-ACPNAD+ oxidoreductase (A-specific) (EC 1.3.1.9), encoded by EC2862600_RS08305.
- 6-methyl-octanoyl-ACP + H+ + Malonyl-[acyl-carrier protein] => 8-methyl-3-oxo-decanoyl-ACP + acyl carrier protein + CO2 in the cytosol. 6-methyl-octanoyl-ACPmalonyl-[acyl-carrier-protein] C-acyltransferase (decarboxylating) (EC 2.3.1.41), encoded by EC2862600_RS07145 and EC2862600_RS07165.
- 8-methyl-3-oxo-decanoyl-ACP + H+ + NADPH <=> 8-methyl-3-hydroxy-decanoyl-ACP + NADP+ in the cytosol. 8-methyl-3-oxo-decanoyl-ACPNADP+ oxidoreductase (EC 1.1.1.100), encoded by EC2862600_RS07155 or EC2862600_RS24485.
- 8-methyl-3-hydroxy-decanoyl-ACP => 8-methyl-trans-dec-2-enoyl-ACP + H2O in the cytosol. 8-methyl-3-hydroxy-decanoyl-ACP hydro-lyase (EC 4.2.1.59), no gene assigned.
- 8-methyl-trans-dec-2-enoyl-ACP + H+ + NADH => 8-methyl-decanoyl-ACP + NAD+ in the cytosol. 8-methyl-trans-dec-2-enoyl-ACPNAD+ oxidoreductase (A-specific) (EC 1.3.1.9), encoded by EC2862600_RS08305.
- 8-methyl-decanoyl-ACP + H+ + Malonyl-[acyl-carrier protein] => 10-methyl-3-oxo-dodecanoyl-ACP + acyl carrier protein + CO2 in the cytosol. 8-methyl-decanoyl-ACPmalonyl-[acyl-carrier-protein] C-acyltransferase (decarboxylating) (EC 2.3.1.41), encoded by EC2862600_RS07165 and EC2862600_RS07145.
- 10-methyl-3-oxo-dodecanoyl-ACP + H+ + NADPH <=> 10-methyl-3-hydroxy-dodecanoyl-ACP + NADP+ in the cytosol. 10-methyl-3-oxo-dodecanoyl-ACPNADP+ oxidoreductase (EC 1.1.1.100), encoded by EC2862600_RS24485 or EC2862600_RS07155.
- 10-methyl-3-hydroxy-dodecanoyl-ACP => 10-methyl-trans-dodec-2-enoyl-ACP + H2O in the cytosol. 10-methyl-3-hydroxy-dodecanoyl-ACP hydro-lyase (EC 4.2.1.59), no gene assigned.
- 10-methyl-trans-dodec-2-enoyl-ACP + H+ + NADH => 10-methyl-dodecanoyl-ACP + NAD+ in the cytosol. 10-methyl-trans-dodec-2-enoyl-ACPNAD+ oxidoreductase (A-specific) (EC 1.3.1.9), encoded by EC2862600_RS08305.
- 10-methyl-dodecanoyl-ACP + H+ + Malonyl-[acyl-carrier protein] => 12-methyl-3-oxo-tetra-decanoyl-ACP + acyl carrier protein + CO2 in the cytosol. 10-methyl-dodecanoyl-ACPmalonyl-[acyl-carrier-protein] C-acyltransferase (decarboxylating) (EC 2.3.1.41), encoded by EC2862600_RS07145 and EC2862600_RS07165.
- 12-methyl-3-oxo-tetra-decanoyl-ACP + H+ + NADPH <=> 12-methyl-3-hydroxy-tetra-decanoyl-ACP + NADP+ in the cytosol. 12-methyl-3-oxo-tetra-decanoyl-ACPNADP+ oxidoreductase (EC 1.1.1.100), encoded by EC2862600_RS07155 or EC2862600_RS24485.
- 12-methyl-3-hydroxy-tetra-decanoyl-ACP => 12-methyl-trans-tetra-dec-2-enoyl-ACP + H2O in the cytosol. 12-methyl-3-hydroxy-tetra-decanoyl-ACP hydro-lyase (EC 4.2.1.59), no gene assigned.
- 12-methyl-trans-tetra-dec-2-enoyl-ACP + H+ + NADH => 12-methyl-tetra-decanoyl-ACP + NAD+ in the cytosol. 12-methyl-trans-tetra-dec-2-enoyl-ACPNAD+ oxidoreductase (A-specific) (EC 1.3.1.9), encoded by EC2862600_RS08305.
- 12-methyl-tetra-decanoyl-ACP + H+ + Malonyl-[acyl-carrier protein] => 14-methyl-3-oxo-hexa-decanoyl-ACP + acyl carrier protein + CO2 in the cytosol. 12-methyl-tetra-decanoyl-ACPmalonyl-[acyl-carrier-protein] C-acyltransferase (decarboxylating) (EC 2.3.1.41), encoded by EC2862600_RS07165 and EC2862600_RS07145.
- 14-methyl-3-oxo-hexa-decanoyl-ACP + H+ + NADPH <=> 14-methyl-3-hydroxy-hexa-decanoyl-ACP + NADP+ in the cytosol. 14-methyl-3-oxo-hexa-decanoyl-ACPNADP+ oxidoreductase (EC 1.1.1.100), encoded by EC2862600_RS07155 or EC2862600_RS24485.
- 14-methyl-3-hydroxy-hexa-decanoyl-ACP => 14-methyl-trans-hexa-dec-2-enoyl-ACP + H2O in the cytosol. 14-methyl-3-hydroxy-hexa-decanoyl-ACP hydro-lyase (EC 4.2.1.59), no gene assigned.
- 14-methyl-trans-hexa-dec-2-enoyl-ACP + H+ + NADH => 14-methyl-hexa-decanoyl-ACP + NAD+ in the cytosol. 14-methyl-trans-hexa-dec-2-enoyl-ACPNAD+ oxidoreductase (A-specific) (EC 1.3.1.9), encoded by EC2862600_RS08305.
- 10-methyl-trans-undec-2-enoyl-ACP + H+ + NADH => 10-methyl-undecanoyl-ACP + NAD+ in the cytosol. 10-methyl-trans-undec-2-enoyl-ACPNAD+ oxidoreductase (A-specific) (EC 1.3.1.9), encoded by EC2862600_RS08305.
- 10-methyl-undecanoyl-ACP + H+ + Malonyl-[acyl-carrier protein] => 12-methyl-3-oxo-tridecanoyl-ACP + acyl carrier protein + CO2 in the cytosol. 10-methyl-undecanoyl-ACPmalonyl-[acyl-carrier-protein] C-acyltransferase (decarboxylating) (EC 2.3.1.41), encoded by EC2862600_RS07165 and EC2862600_RS07145.
- 12-methyl-3-oxo-tridecanoyl-ACP + H+ + NADPH <=> 12-methyl-3-hydroxy-tridecanoyl-ACP + NADP+ in the cytosol. 12-methyl-3-oxo-tridecanoyl-ACPNADP+ oxidoreductase (EC 1.1.1.100), encoded by EC2862600_RS24485 or EC2862600_RS07155.
- 12-methyl-trans-tridec-2-enoyl-ACP + H+ + NADH => 12-methyl-tridecanoyl-ACP + NAD+ in the cytosol. 12-methyl-trans-tridec-2-enoyl-ACPNAD+ oxidoreductase (A-specific) (EC 1.3.1.9), encoded by EC2862600_RS08305.
- 12-methyl-tridecanoyl-ACP + H+ + Malonyl-[acyl-carrier protein] => 14-methyl-3-oxo-pentadecanoyl-ACP + acyl carrier protein + CO2 in the cytosol. 12-methyl-tridecanoyl-ACPmalonyl-[acyl-carrier-protein] C-acyltransferase (decarboxylating) (EC 2.3.1.41), encoded by EC2862600_RS07145 and EC2862600_RS07165.
- 14-methyl-3-oxo-pentadecanoyl-ACP + H+ + NADPH <=> 14-methyl-3-hydroxy-pentadecanoyl-ACP + NADP+ in the cytosol. 14-methyl-3-oxo-pentadecanoyl-ACPNADP+ oxidoreductase (EC 1.1.1.100), encoded by EC2862600_RS07155 or EC2862600_RS24485.
- 14-methyl-trans-pentadec-2-enoyl-ACP + H+ + NADH => 14-methyl-pentadecanoyl-ACP + NAD+ in the cytosol. 14-methyl-trans-pentadec-2-enoyl-ACPNAD+ oxidoreductase (A-specific) (EC 1.3.1.9), encoded by EC2862600_RS08305.
- 4-methyl-trans-pent-2-enoyl-ACP + H+ + NADH => 4-methyl-pentanoyl-ACP + NAD+ in the cytosol. 4-methyl-trans-pent-2-enoyl-ACPNAD+ oxidoreductase (A-specific) (EC 1.3.1.9), encoded by EC2862600_RS08305.
- 4-methyl-pentanoyl-ACP + H+ + Malonyl-[acyl-carrier protein] => 6-methyl-3-oxo-heptanoyl-ACP + acyl carrier protein + CO2 in the cytosol. 4-methyl-pentanoyl-ACPmalonyl-[acyl-carrier-protein] C-acyltransferase (decarboxylating) (EC 2.3.1.41), encoded by EC2862600_RS07165 and EC2862600_RS07145.
- 6-methyl-3-oxo-heptanoyl-ACP + H+ + NADPH <=> 6-methyl-3-hydroxy-heptanoyl-ACP + NADP+ in the cytosol. 6-methyl-3-oxo-heptanoyl-ACPNADP+ oxidoreductase (EC 1.1.1.100), encoded by EC2862600_RS24485 or EC2862600_RS07155.
- 6-methyl-trans-hept-2-enoyl-ACP + H+ + NADH => 6-methyl-heptanoyl-ACP + NAD+ in the cytosol. 6-methyl-trans-hept-2-enoyl-ACPNAD+ oxidoreductase (A-specific) (EC 1.3.1.9), encoded by EC2862600_RS08305.
- 6-methyl-heptanoyl-ACP + H+ + Malonyl-[acyl-carrier protein] => 8-methyl-3-oxo-nonanoyl-ACP + acyl carrier protein + CO2 in the cytosol. 6-methyl-heptanoyl-ACPmalonyl-[acyl-carrier-protein] C-acyltransferase (decarboxylating) (EC 2.3.1.41), encoded by EC2862600_RS07165 and EC2862600_RS07145.
- 8-methyl-3-oxo-nonanoyl-ACP + H+ + NADPH <=> 8-methyl-3-hydroxy-nonanoyl-ACP + NADP+ in the cytosol. 8-methyl-3-oxo-nonanoyl-ACPNADP+ oxidoreductase (EC 1.1.1.100), encoded by EC2862600_RS07155 or EC2862600_RS24485.
- 8-methyl-trans-non-2-enoyl-ACP + H+ + NADH => 8-methyl-nonanoyl-ACP + NAD+ in the cytosol. 8-methyl-trans-non-2-enoyl-ACPNAD+ oxidoreductase (A-specific) (EC 1.3.1.9), encoded by EC2862600_RS08305.
- 8-methyl-nonanoyl-ACP + H+ + Malonyl-[acyl-carrier protein] => 10-methyl-3-oxo-undecanoyl-ACP + acyl carrier protein + CO2 in the cytosol. 8-methyl-nonanoyl-ACPmalonyl-[acyl-carrier-protein] C-acyltransferase (decarboxylating) (EC 2.3.1.41), encoded by EC2862600_RS07145 and EC2862600_RS07165.
- 10-methyl-3-oxo-undecanoyl-ACP + H+ + NADPH <=> 10-methyl-3-hydroxy-undecanoyl-ACP + NADP+ in the cytosol. 10-methyl-3-oxo-undecanoyl-ACPNADP+ oxidoreductase (EC 1.1.1.100), encoded by EC2862600_RS07155 or EC2862600_RS24485.
- 2-Methylprop-2-enoyl-CoA + H2O => (S)-3-Hydroxyisobutyryl-CoA in the cytosol. 3-hydroxyacyl-CoA dehydratase (3-hydroxyisobutyryl-CoA) (EC 4.2.1.17), encoded by EC2862600_RS13740 or EC2862600_RS22475.
- (R)-3-hydroxybutanoyl-CoA(4-) <=> crotonoyl-CoA(4-) + H2O in the cytosol. 3-hydroxyacyl-CoA ((R)-3-hydroxybutanoyl-CoA) (EC 4.2.1.55), encoded by EC2862600_RS24475.
- (S)-3-hydroxybutanoyl-CoA(4-) <=> crotonoyl-CoA(4-) + H2O in the cytosol. 3-hydroxyacyl-CoA dehydratase (3-hydroxybutanoyl-CoA) (EC 4.2.1.17), encoded by EC2862600_RS22475 or EC2862600_RS13740.
- 2-methylcrotonoyl-CoA(4-) + H2O <=> (2S,3S)-3-hydroxy-2-methylbutanoyl-CoA(4-) in the cytosol. 2-Methylprop-2-enoyl-CoA (2-Methylbut-2-enoyl-CoA) (EC 4.2.1.17), encoded by EC2862600_RS22475 or EC2862600_RS13740.
- (2S,3S)-3-hydroxy-2-methylbutanoyl-CoA(4-) + NAD+ <=> 2-methylacetoacetyl-CoA(4-) + H+ + NADH in the cytosol. 3-hydroxyacyl-CoA dehydrogenase (2-Methylacetoacetyl-CoA) (EC 1.1.1.35), encoded by (unknown gene and (EC2862600_RS13740 or EC2862600_RS22475)) or (EC2862600_RS13740 or EC2862600_RS22475).
- ATP + CoA + tetradecanoate (n-C14:0) => AMP + Diphosphate + Tetradecanoyl-CoA (n-C14:0CoA) in the cytosol. Fatty-Acid- Coenzyme A Ligase (Tetradecanoate) (EC 6.2.1.3), encoded by WP_001295492.1 or EC2862600_RS10720.
- ATP + CoA + Hexadecanoate (n-C16:0) => AMP + Palmitoyl-CoA (n-C16:0CoA) + Diphosphate in the cytosol. C160 Fatty Acid Activation (EC 6.2.1.3), encoded by EC2862600_RS10720 or WP_001295492.1.
- ATP + CoA + Hexadecenoate (n-C16:1) <=> AMP + Hexadecenoyl-CoA (n-C16:1CoA) + Diphosphate in the cytosol. Fatty-Acid- Coenzyme A Ligase (Hexadecenoate), encoded by WP_001295492.1 or EC2862600_RS10720.
- ATP + CoA + octadecanoate (n-C18:0) => AMP + Diphosphate + Stearoyl-CoA (n-C18:0CoA) in the cytosol. C180 Fatty Acid Activation (EC 6.2.1.3), encoded by WP_001295492.1 or EC2862600_RS10720.
- ATP + CoA + octadecenoate (n-C18:1) => AMP + Octadecenoyl-CoA (n-C18:1CoA) + Diphosphate in the cytosol. C181 Fatty Acid Activation (EC 6.2.1.3), encoded by WP_001295492.1 or EC2862600_RS10720.
- ATP + CoA + Fatty acid (Anteiso-C15:0) <=> fa4coa,Anteiso-C15:0 CoA Anteisopentadecanoyl-CoA + AMP + Diphosphate in the cytosol. fatty-acid--CoA ligase (ANTEISO15) (EC 6.2.1.3), encoded by WP_001295492.1 or EC2862600_RS10720.
- ATP + CoA + Fatty acid (Anteiso-C17:0) <=> fa12coa,Anteiso-C17:0 CoA Anteisoheptadecanoyl-CoA + AMP + Diphosphate in the cytosol. fatty-acid--CoA ligase (ANTEISO17) (EC 6.2.1.3), encoded by WP_001295492.1 or EC2862600_RS10720.
- ATP + CoA + Fatty acid (Iso-C14:0) <=> AMP + fa1coa,Iso-C14:0 CoA Isotetradecanoyl-CoA + Diphosphate in the cytosol. fatty-acid--CoA ligase (ISO14) (EC 6.2.1.3), encoded by EC2862600_RS10720 or WP_001295492.1.
- ATP + CoA + Fatty acid (Iso-C15:0) <=> AMP + fa3coa,Iso-C15:0 CoA Isopentadecanoyl-CoA + Diphosphate in the cytosol. fatty-acid--CoA ligase (ISO15) (EC 6.2.1.3), encoded by WP_001295492.1 or EC2862600_RS10720.
- ATP + CoA + Fatty acid (iso-C16:0) <=> AMP + fa6coa,Iso-C16:0 CoA Isohexadecanoyl-CoA + Diphosphate in the cytosol. fatty-acid--CoA ligase (ISO16) (EC 6.2.1.3), encoded by EC2862600_RS10720 or WP_001295492.1.
- ATP + CoA + Fatty acid (Iso-C17:0) <=> AMP + fa11coa, Iso-C17:0 CoA Isoheptadecanoyl-CoA + Diphosphate in the cytosol. fatty-acid--CoA ligase (ISO17) (EC 6.2.1.3), encoded by WP_001295492.1 or EC2862600_RS10720.
- Acetoacetyl-CoA + H+ + NADH <=> (S)-3-hydroxybutanoyl-CoA(4-) + NAD+ in the cytosol. 3-hydroxyacyl-CoA dehydrogenase (acetoacetyl-CoA) (EC 1.1.1.35), encoded by (unknown gene and (EC2862600_RS22475 or EC2862600_RS13740)) or (EC2862600_RS22475 or EC2862600_RS13740).
- 3-Oxohexanoyl-CoA + H+ + NADH <=> (S)-3-Hydroxyhexanoyl-CoA + NAD+ in the cytosol. 3-hydroxyacyl-CoA dehydrogenase (3-oxohexanoyl-CoA) (EC 1.1.1.35), encoded by ((EC2862600_RS22475 or EC2862600_RS13740) and unknown gene) or (EC2862600_RS13740 or EC2862600_RS22475).
- 3-Oxooctanoyl-CoA + H+ + NADH <=> (S)-3-Hydroxyoctanoyl-CoA + NAD+ in the cytosol. 3-hydroxyacyl-CoA dehydrogenase (3-oxooctanoyl-CoA) (EC 1.1.1.35), encoded by (unknown gene and (EC2862600_RS13740 or EC2862600_RS22475)) or (EC2862600_RS22475 or EC2862600_RS13740).
- (S)-3-Hydroxyoctanoyl-CoA <=> H2O + trans-Oct-2-enoyl-CoA in the cytosol. 3-hydroxyacyl-CoA dehydratase (3-hydroxyoctanoyl-CoA) (EC 4.2.1.17), encoded by EC2862600_RS22475 or EC2862600_RS13740.
- 3-Oxodecanoyl-CoA + H+ + NADH <=> (S)-3-Hydroxydecanoyl-CoA + NAD+ in the cytosol. 3-hydroxyacyl-CoA dehydrogenase (3-oxodecanoyl-CoA) (EC 1.1.1.35), encoded by ((EC2862600_RS22475 or EC2862600_RS13740) and unknown gene) or (EC2862600_RS22475 or EC2862600_RS13740).
- (S)-3-Hydroxydecanoyl-CoA <=> trans-Dec-2-enoyl-CoA + H2O in the cytosol. 3-hydroxyacyl-CoA dehydratase (3-hydroxydecanoyl-CoA) (EC 4.2.1.17), encoded by EC2862600_RS22475 or EC2862600_RS13740.
- 3-Oxododecanoyl-CoA + H+ + NADH <=> (S)-3-Hydroxydodecanoyl-CoA + NAD+ in the cytosol. 3-hydroxyacyl-CoA dehydrogenase (3-oxododecanoyl-CoA) (EC 1.1.1.35), encoded by ((EC2862600_RS22475 or EC2862600_RS13740) and unknown gene) or (EC2862600_RS13740 or EC2862600_RS22475).
- (S)-3-Hydroxydodecanoyl-CoA <=> trans-Dodec-2-enoyl-CoA + H2O in the cytosol. 3-hydroxyacyl-CoA dehydratase (3-hydroxydodecanoyl-CoA) (EC 4.2.1.17), encoded by EC2862600_RS13740 or EC2862600_RS22475.
- 3-Oxotetradecanoyl-CoA + H+ + NADH <=> (S)-3-Hydroxytetradecanoyl-CoA + NAD+ in the cytosol. 3-hydroxyacyl-CoA dehydrogenase (3-oxotetradecanoyl-CoA) (EC 1.1.1.35), encoded by ((EC2862600_RS13740 or EC2862600_RS22475) and unknown gene) or (EC2862600_RS22475 or EC2862600_RS13740).
- (S)-3-Hydroxytetradecanoyl-CoA <=> H2O + trans-Tetradec-2-enoyl-CoA in the cytosol. 3-hydroxyacyl-CoA dehydratase (3-hydroxytetradecanoyl-CoA) (EC 4.2.1.17), encoded by EC2862600_RS13740 or EC2862600_RS22475.
- 3-oxopalmitoyl-CoA(4-) + H+ + NADH <=> (S)-3-Hydroxyhexadecanoyl-CoA + NAD+ in the cytosol. 3-hydroxyacyl-CoA dehydrogenase (3-oxohexadecanoyl-CoA) (EC 1.1.1.35), encoded by (unknown gene and (EC2862600_RS22475 or EC2862600_RS13740)) or (EC2862600_RS13740 or EC2862600_RS22475).
- (S)-3-Hydroxyhexadecanoyl-CoA <=> H2O + trans-Hexadec-2-enoyl-CoA in the cytosol. 3-hydroxyacyl-CoA dehydratase (3-hydroxyhexadecanoyl-CoA) (EC 4.2.1.17), encoded by EC2862600_RS13740 or EC2862600_RS22475.
- (3S)-3-Hydroxyadipyl-CoA + NAD+ => H+ + NADH + 3-Oxoadipyl-CoA in the cytosol. 3-hydroxyadipyl-CoA dehydrogenase (NADH) (EC 1.1.1.35), encoded by (unknown gene and (EC2862600_RS13740 or EC2862600_RS22475)) or (EC2862600_RS13740 or EC2862600_RS22475).
- Acetyl-ACP + H+ + Malonyl-[acyl-carrier protein] => acyl carrier protein + Acetoacetyl-ACP + CO2 in the cytosol. beta-ketoacyl-ACP synthase (EC 2.3.1.41), encoded by (EC2862600_RS07145 and EC2862600_RS07165) or EC2862600_RS13635.
- Acetoacetyl-ACP + H+ + NADPH <=> (3R)-3-Hydroxyacyl-[acyl-carrier protein] + NADP+ in the cytosol. 3-oxoacyl-[acyl-carrier-protein] reductase (n-C4:0) (EC 1.1.1.100), encoded by EC2862600_RS07155 or EC2862600_RS24485.
- (3R)-3-Hydroxyacyl-[acyl-carrier protein] => But-2-enoyl-[acyl-carrier protein] + H2O in the cytosol. 3-hydroxyacyl-[acyl-carrier-protein] dehydratase (n-C4:0) (EC 4.2.1.59), no gene assigned.
- But-2-enoyl-[acyl-carrier protein] + H+ + NADH => Butyryl-ACP (n-C4:0ACP) + NAD+ in the cytosol. enoyl-[acyl-carrier-protein] reductase (NADH) (n-C4:0) (EC 1.3.1.9), encoded by EC2862600_RS08305.
- Butyryl-ACP (n-C4:0ACP) + H+ + Malonyl-[acyl-carrier protein] => 3-Oxohexanoyl-[acyl-carrier protein] + acyl carrier protein + CO2 in the cytosol. 3-oxoacyl-[acyl-carrier-protein] synthase (n-C6:0) (EC 2.3.1.41), encoded by (EC2862600_RS07145 and EC2862600_RS07165) or EC2862600_RS13635.
- 3-Oxohexanoyl-[acyl-carrier protein] + H+ + NADPH <=> (R)-3-Hydroxyhexanoyl-[acyl-carrier protein] + NADP+ in the cytosol. 3-oxoacyl-[acyl-carrier-protein] reductase (n-C6:0) (EC 1.1.1.100), encoded by EC2862600_RS24485 or EC2862600_RS07155.
- (R)-3-Hydroxyhexanoyl-[acyl-carrier protein] => H2O + trans-Hex-2-enoyl-[acyl-carrier protein] in the cytosol. 3-hydroxyacyl-[acyl-carrier-protein] dehydratase (n-C6:0) (EC 4.2.1.59), no gene assigned.
- H+ + NADH + trans-Hex-2-enoyl-[acyl-carrier protein] => Hexanoyl-ACP (n-C6:0ACP) + NAD+ in the cytosol. enoyl-[acyl-carrier-protein] reductase (NADH) (n-C6:0) (EC 1.3.1.9), encoded by EC2862600_RS08305.
- H+ + Hexanoyl-ACP (n-C6:0ACP) + Malonyl-[acyl-carrier protein] => 3-Oxooctanoyl-[acyl-carrier protein] + acyl carrier protein + CO2 in the cytosol. 3-oxoacyl-[acyl-carrier-protein] synthase (n-C8:0) (EC 2.3.1.41), encoded by (EC2862600_RS07165 and EC2862600_RS07145) or EC2862600_RS13635.
- 3-Oxooctanoyl-[acyl-carrier protein] + H+ + NADPH <=> (R)-3-Hydroxyoctanoyl-[acyl-carrier protein] + NADP+ in the cytosol. 3-oxoacyl-[acyl-carrier-protein] reductase (n-C8:0) (EC 1.1.1.100), encoded by EC2862600_RS24485 or EC2862600_RS07155.
- (R)-3-Hydroxyoctanoyl-[acyl-carrier protein] => H2O + trans-Oct-2-enoyl-[acyl-carrier protein] in the cytosol. 3-hydroxyacyl-[acyl-carrier-protein] dehydratase (n-C8:0) (EC 4.2.1.59), no gene assigned.
- H+ + NADH + trans-Oct-2-enoyl-[acyl-carrier protein] => NAD+ + Octanoyl-ACP (n-C8:0ACP) in the cytosol. enoyl-[acyl-carrier-protein] reductase (NADH) (n-C8:0) (EC 1.3.1.9), encoded by EC2862600_RS08305.
- H+ + Malonyl-[acyl-carrier protein] + Octanoyl-ACP (n-C8:0ACP) => 3-Oxodecanoyl-[acyl-carrier protein] + acyl carrier protein + CO2 in the cytosol. 3-oxoacyl-[acyl-carrier-protein] synthase (n-C10:0) (EC 2.3.1.41), encoded by (EC2862600_RS07145 and EC2862600_RS07165) or EC2862600_RS13635.
- 3-Oxodecanoyl-[acyl-carrier protein] + H+ + NADPH <=> (R)-3-Hydroxydecanoyl-[acyl-carrier protein] + NADP+ in the cytosol. 3-oxoacyl-[acyl-carrier-protein] reductase (n-C10:0) (EC 1.1.1.100), encoded by EC2862600_RS24485 or EC2862600_RS07155.
- (R)-3-Hydroxydecanoyl-[acyl-carrier protein] => H2O + trans-Dec-2-enoyl-[acyl-carrier protein] in the cytosol. 3-hydroxyacyl-[acyl-carrier-protein] dehydratase (n-C10:0) (EC 4.2.1.59), no gene assigned.
- H+ + NADH + trans-Dec-2-enoyl-[acyl-carrier protein] => Decanoyl-ACP (n-C10:0ACP) + NAD+ in the cytosol. enoyl-[acyl-carrier-protein] reductase (NADH) (n-C10:0) (EC 1.3.1.9), encoded by EC2862600_RS08305.
- Decanoyl-ACP (n-C10:0ACP) + H+ + Malonyl-[acyl-carrier protein] => 3-Oxododecanoyl-[acyl-carrier protein] + acyl carrier protein + CO2 in the cytosol. 3-oxoacyl-[acyl-carrier-protein] synthase (n-C12:0) (EC 2.3.1.41), encoded by (EC2862600_RS07165 and EC2862600_RS07145) or EC2862600_RS13635.
- 3-Oxododecanoyl-[acyl-carrier protein] + H+ + NADPH <=> (R)-3-Hydroxydodecanoyl-[acyl-carrier protein] + NADP+ in the cytosol. 3-oxoacyl-[acyl-carrier-protein] reductase (n-C12:0) (EC 1.1.1.100), encoded by EC2862600_RS24485 or EC2862600_RS07155.
- (R)-3-Hydroxydodecanoyl-[acyl-carrier protein] => H2O + trans-Dodec-2-enoyl-[acyl-carrier protein] in the cytosol. 3-hydroxyacyl-[acyl-carrier-protein] dehydratase (n-C12:0) (EC 4.2.1.59), no gene assigned.
- H+ + NADH + trans-Dodec-2-enoyl-[acyl-carrier protein] => Dodecanoyl-ACP (n-C12:0ACP) + NAD+ in the cytosol. enoyl-[acyl-carrier-protein] reductase (NADH) (n-C12:0) (EC 1.3.1.9), encoded by EC2862600_RS08305.
- Dodecanoyl-ACP (n-C12:0ACP) + H+ + Malonyl-[acyl-carrier protein] => 3-Oxotetradecanoyl-[acyl-carrier protein] + acyl carrier protein + CO2 in the cytosol. 3-oxoacyl-[acyl-carrier-protein] synthase (n-C14:0) (EC 2.3.1.41), encoded by (EC2862600_RS07145 and EC2862600_RS07165) or EC2862600_RS13635.
- 3-Oxotetradecanoyl-[acyl-carrier protein] + H+ + NADPH <=> (R)-3-Hydroxytetradecanoyl-[acyl-carrier protein] + NADP+ in the cytosol. 3-oxoacyl-[acyl-carrier-protein] reductase (n-C14:0) (EC 1.1.1.100), encoded by EC2862600_RS07155 or EC2862600_RS24485.
- (R)-3-Hydroxytetradecanoyl-[acyl-carrier protein] => H2O + trans-Tetradec-2-enoyl-[acyl-carrier protein] in the cytosol. 3-hydroxyacyl-[acyl-carrier-protein] dehydratase (n-C14:0) (EC 4.2.1.59), no gene assigned.
- H+ + NADH + trans-Tetradec-2-enoyl-[acyl-carrier protein] => Myristoyl-ACP (n-C14:0ACP) + NAD+ in the cytosol. enoyl-[acyl-carrier-protein] reductase (NADH) (n-C14:0) (EC 1.3.1.9), encoded by EC2862600_RS08305.
- H+ + Malonyl-[acyl-carrier protein] + Myristoyl-ACP (n-C14:0ACP) => 3-Oxohexadecanoyl-[acyl-carrier protein] + acyl carrier protein + CO2 in the cytosol. 3-oxoacyl-[acyl-carrier-protein] synthase (n-C16:0) (EC 2.3.1.41), encoded by (EC2862600_RS07145 and EC2862600_RS07165) or EC2862600_RS13635.
- 3-Oxohexadecanoyl-[acyl-carrier protein] + H+ + NADPH <=> R-3-hydroxypalmitoyl-[acyl-carrier protein] + NADP+ in the cytosol. 3-oxoacyl-[acyl-carrier-protein] reductase (n-C16:0) (EC 1.1.1.100), encoded by EC2862600_RS24485 or EC2862600_RS07155.
- R-3-hydroxypalmitoyl-[acyl-carrier protein] => H2O + trans-Hexadec-2-enoyl-[acyl-carrier protein] in the cytosol. 3-hydroxyacyl-[acyl-carrier-protein] dehydratase (n-C16:0) (EC 4.2.1.59), no gene assigned.
- H+ + NADH + trans-Hexadec-2-enoyl-[acyl-carrier protein] => NAD+ + Palmitoyl-ACP (n-C16:0ACP) in the cytosol. enoyl-[acyl-carrier-protein] reductase (NADH) (n-C16:0) (EC 1.3.1.9), encoded by EC2862600_RS08305.
- H+ + Malonyl-[acyl-carrier protein] + Palmitoyl-ACP (n-C16:0ACP) => 3-Oxooctadecanoyl-[acyl-carrier protein] + acyl carrier protein + CO2 in the cytosol. 3-oxoacyl-[acyl-carrier-protein] synthase (n-C18:0) (EC 2.3.1.41), encoded by EC2862600_RS07145 and EC2862600_RS07165.
- 3-Oxooctadecanoyl-[acyl-carrier protein] + H+ + NADPH <=> (R)-3-Hydroxyoctadecanoyl-[acyl-carrier protein] + NADP+ in the cytosol. 3-oxoacyl-[acyl-carrier-protein] reductase (n-C18:0) (EC 1.1.1.100), encoded by EC2862600_RS24485 or EC2862600_RS07155.
- (R)-3-Hydroxyoctadecanoyl-[acyl-carrier protein] => H2O + trans-octadec-2-enoyl-[acyl-carrier protein] in the cytosol. 3-hydroxyacyl-[acyl-carrier-protein] dehydratase (n-C18:0) (EC 4.2.1.59), no gene assigned.
- H+ + NADH + trans-octadec-2-enoyl-[acyl-carrier protein] => NAD+ + Octadecanoyl-ACP (n-C18:0ACP) in the cytosol. enoyl-[acyl-carrier-protein] reductase (NADH) (n-C18:0) (EC 1.3.1.9), encoded by EC2862600_RS08305.
- docosanoylcoa + H2O <=> CoA + Behenic acid + H+ in the cytosol. Palmitoyl Coenzyme A Hydrolase, encoded by EC2862600_RS12725 or EC2862600_RS03005.
- H2O + tetracosanoyl-CoA (n-C24:0CoA) <=> CoA + H+ + lignocerate in the cytosol. Palmitoyl Coenzyme A Hydrolase (EC 3.1.2.2), encoded by EC2862600_RS03005 or EC2862600_RS12725.
- H2O + nervonyl coenzyme A <=> CoA + H+ + nervonate in the cytosol. RE3237, encoded by EC2862600_RS12725 or EC2862600_RS03005.
- 11-cis-eicosenoyl-CoA + H2O <=> Eicosenoic acid + CoA + H+ in the cytosol. RE3238, encoded by EC2862600_RS12725 or EC2862600_RS03005.
- cis-13-docosenoyl-CoA + H2O <=> CoA + docosenoic acid (C22:1) + H+ in the cytosol. RE3239, encoded by EC2862600_RS03005 or EC2862600_RS12725.